KBase model GCF_000196135.1: Reactions with no subsystem (part 1 of 2)
Organism: Wolinella succinogenes DSM 1740
204 reactions and 141 genes.

1. FACOAL160(ISO) (rxn05250_c0), EC 6.2.1.3
   ATP + CoA + fa6 → PPi + AMP + fa6coa  (cytosol)
   Genes: WS_RS01175

2. isohexadecanoyl-1-acylglycerol-3-phosphate O-acyltransferase (rxn10219_c0), EC 2.3.1.51
   fa6coa + 1-isohexadecanoyl-sn-glycerol 3-phosphate → CoA + H+ + 1,2-diisohexadecanoyl-sn-glycerol 3-phosphate  (cytosol)
   Genes: WS_RS02945

3. isohexadecanoyl-phosphatidate cytidylyltransferase (rxn10225_c0), EC 2.7.7.41
   CTP + 1,2-diisohexadecanoyl-sn-glycerol 3-phosphate ⇌ PPi + H+ + CDP-1,2-diisohexadecanoylglycerol  (cytosol)
   Genes: WS_RS03905

4. isohexadecanoyl-CDPdiacylglycerol-serine O-phosphatidyltransferase (rxn10231_c0), EC 2.7.8.8
   L-Serine + CDP-1,2-diisohexadecanoylglycerol → CMP + 2 H+ + Diisohexadecanoylphosphatidylserine  (cytosol)
   Genes: WS_RS03045

5. isohexadecanoyl-phosphatidylserine decarboxylase (rxn10237_c0), EC 4.1.1.65
   2 H+ + Diisohexadecanoylphosphatidylserine ⇌ CO2 + Diisohexadecanoylphosphatidylethanolamine  (cytosol)
   Genes: WS_RS06105

6. isohexadecanoyl-CDPdiacylglycerol:sn-glycerol-3-phosphate 3-phosphatidyltransferase (rxn10264_c0), EC 2.7.8.5
   Glycerol-3-phosphate + CDP-1,2-diisohexadecanoylglycerol ⇌ CMP + Diisohexadecanoylphosphatidylglycerophosphate  (cytosol)
   Genes: WS_RS10470

7. isohexadecanoyl-Phosphatidylglycerophosphate phosphohydrolase (rxn10270_c0), EC 3.1.3.27
   H2O + Diisohexadecanoylphosphatidylglycerophosphate → Phosphate + H+ + Diisohexadecanoylphosphatidylglycerol  (cytosol)
   Genes: WS_RS09105

8. isohexadecanoyl-Diacylglycerol kinase (rxn10258_c0), EC 2.7.1.107
   ATP + 1,2-Diisohexadecanoyl-sn-glycerol ⇌ ADP + 1,2-diisohexadecanoyl-sn-glycerol 3-phosphate  (cytosol)
   Genes: WS_RS03135

9. isohexadecanoyl-glycerol-3-phosphate O-acyltransferase (rxn10210_c0), EC 2.3.1.15
   Glycerol-3-phosphate + fa6coa → CoA + 1-isohexadecanoyl-sn-glycerol 3-phosphate  (cytosol)
   Genes: WS_RS00025 and WS_RS09350

10. 14-methyl-pentadecanoyl-ACP:[acyl-carrier-protein] transferase (rxn05456_c0), EC 2.3.1.0
   CoA + 2 H+ + 14-methyl-pentadecanoyl-ACP ⇌ fa6coa + ACP  (cytosol)
   Genes: WS_RS02590

11. [Acyl-carrier-protein] acetyltransferase (rxn05457_c0)
   CoA + Myristoyl-ACP ⇌ Myristoyl-CoA + ACP  (cytosol)
   Genes: WS_RS02590

12. myristoyl-glycerol-3-phosphate O-acyltransferase (rxn10203_c0), EC 2.3.1.15
   Glycerol-3-phosphate + Myristoyl-CoA → CoA + 1-tetradecanoyl-sn-glycerol 3-phosphate  (cytosol)
   Genes: WS_RS00025 and WS_RS09350

13. myristoyl-1-acylglycerol-3-phosphate O-acyltransferase (rxn10212_c0), EC 2.3.1.51
   H+ + Myristoyl-CoA + 1-tetradecanoyl-sn-glycerol 3-phosphate → CoA + 1,2-ditetradecanoyl-sn-glycerol 3-phosphate  (cytosol)
   Genes: WS_RS02945

14. stearyl-ACP:[acyl-carrier-protein] transferase (rxn05459_c0), EC 2.3.1.3
   CoA + H+ + Octodecanoyl-ACP ⇌ strcoa + ACP  (cytosol)
   Genes: WS_RS02590

15. stearoyl-1-acylglycerol-3-phosphate O-acyltransferase (rxn10213_c0), EC 2.3.1.51
   H+ + strcoa + 1-octadecanoyl-sn-glycerol 3-phosphate → CoA + 1,2-dioctadecanoyl-sn-glycerol 3-phosphate  (cytosol)
   Genes: WS_RS02945

16. 13-methyl-tetra-decanoyl-ACP:[acyl-carrier-protein] transferase (rxn05453_c0), EC 2.3.1.0
   CoA + 2 H+ + 13-methyl-tetra-decanoyl-ACP ⇌ fa3coa + ACP  (cytosol)
   Genes: WS_RS02590

17. isopentadecanoyl-glycerol-3-phosphate O-acyltransferase (rxn10208_c0), EC 2.3.1.15
   Glycerol-3-phosphate + fa3coa → CoA + 1-isopentadecanoyl-sn-glycerol 3-phosphate  (cytosol)
   Genes: WS_RS00025 and WS_RS09350

18. isopentadecanoyl-1-acylglycerol-3-phosphate O-acyltransferase (rxn10217_c0), EC 2.3.1.51
   fa3coa + 1-isopentadecanoyl-sn-glycerol 3-phosphate → CoA + H+ + 1,2-diisopentadecanoyl-sn-glycerol 3-phosphate  (cytosol)
   Genes: WS_RS02945

19. isopentadecanoyl-Diacylglycerol kinase (rxn10256_c0), EC 2.7.1.107
   ATP + 1,2-Diisopentadecanoyl-sn-glycerol ⇌ ADP + 1,2-diisopentadecanoyl-sn-glycerol 3-phosphate  (cytosol)
   Genes: WS_RS03135

20. isopentadecanoyl-phosphatidate cytidylyltransferase (rxn10223_c0), EC 2.7.7.41
   CTP + 1,2-diisopentadecanoyl-sn-glycerol 3-phosphate ⇌ PPi + H+ + CDP-1,2-diisopentadecanoylglycerol  (cytosol)
   Genes: WS_RS03905

21. isopentadecanoyl-CDPdiacylglycerol:sn-glycerol-3-phosphate 3-phosphatidyltransferase (rxn10262_c0), EC 2.7.8.5
   Glycerol-3-phosphate + CDP-1,2-diisopentadecanoylglycerol ⇌ CMP + Diisopentadecanoylphosphatidylglycerophosphate  (cytosol)
   Genes: WS_RS10470

22. isopentadecanoyl-Phosphatidylglycerophosphate phosphohydrolase (rxn10268_c0), EC 3.1.3.27
   H2O + Diisopentadecanoylphosphatidylglycerophosphate → Phosphate + H+ + Diisopentadecanoylphosphatidylglycerol  (cytosol)
   Genes: WS_RS09105

23. isopentadecanoyl-CDPdiacylglycerol-serine O-phosphatidyltransferase (rxn10229_c0), EC 2.7.8.8
   L-Serine + CDP-1,2-diisopentadecanoylglycerol → CMP + 2 H+ + Diisopentadecanoylphosphatidylserine  (cytosol)
   Genes: WS_RS03045

24. isopentadecanoyl-phosphatidylserine decarboxylase (rxn10235_c0), EC 4.1.1.65
   2 H+ + Diisopentadecanoylphosphatidylserine ⇌ CO2 + Diisopentadecanoylphosphatidylethanolamine  (cytosol)
   Genes: WS_RS06105

25. 2-methylbutanoyl-CoA:[acyl-carrier-protein] transferase (rxn05358_c0), EC 2.3.1.0
   2-Methylbutyryl-CoA + ACP ⇌ CoA + H+ + 2-methylbutyryl-ACP  (cytosol)
   Genes: WS_RS02590

26. 4-methyl-3-oxo-hexanoyl-ACP:malonyl-[acyl-carrier-protein] C-acyltransferase (decarboxylating) (rxn05359_c0), EC 2.3.1.0
   Malonyl-acyl-carrierprotein- + 2-methylbutyryl-ACP → CO2 + ACP + 4-methyl-3-oxo-hexanoyl-ACP  (cytosol)
   Genes: WS_RS03070 and WS_RS09345

27. 2-methylpropionyl-CoA:[acyl-carrier-protein] transferase (rxn05408_c0), EC 2.3.1.0
   Isobutyryl-CoA + ACP ⇌ CoA + H+ + isobutyryl-ACP  (cytosol)
   Genes: WS_RS02590

28. 2-methylpropionyl-ACP:malonyl-[acyl-carrier-protein] C-acyltransferase (decarboxylating) (rxn05409_c0), EC 2.3.1.0
   Malonyl-acyl-carrierprotein- + isobutyryl-ACP → CO2 + ACP + 4-methyl-3-oxo-pentanoyl-ACP  (cytosol)
   Genes: WS_RS03070 and WS_RS09345

29. 14-methyl-hexa-decanoyl-ACP:[acyl-carrier-protein] transferase (rxn05452_c0), EC 2.3.1.0
   CoA + 2 H+ + 14-methyl-hexa-decanoyl-ACP ⇌ fa12coa + ACP  (cytosol)
   Genes: WS_RS02590

30. anteisoheptadecanoyl-1-acylglycerol-3-phosphate O-acyltransferase (rxn10215_c0), EC 2.3.1.51
   fa12coa + 1-anteisoheptadecanoyl-sn-glycerol 3-phosphate → CoA + H+ + 1,2-dianteisoheptadecanoyl-sn-glycerol 3-phosphate  (cytosol)
   Genes: WS_RS02945

31. anteisoheptadecanoyl-Diacylglycerol kinase (rxn10254_c0), EC 2.7.1.107
   ATP + 1,2-Dianteisoheptadecanoyl-sn-glycerol ⇌ ADP + 1,2-dianteisoheptadecanoyl-sn-glycerol 3-phosphate  (cytosol)
   Genes: WS_RS03135

32. anteisoheptadecanoyl-phosphatidate cytidylyltransferase (rxn10221_c0), EC 2.7.7.41
   CTP + 1,2-dianteisoheptadecanoyl-sn-glycerol 3-phosphate ⇌ PPi + H+ + CDP-1,2-dianteisoheptadecanoylglycerol  (cytosol)
   Genes: WS_RS03905

33. anteisoheptadecanoyl-CDPdiacylglycerol-serine O-phosphatidyltransferase (rxn10227_c0), EC 2.7.8.8
   L-Serine + CDP-1,2-dianteisoheptadecanoylglycerol → CMP + 2 H+ + Dianteisoheptadecanoylphosphatidylserine  (cytosol)
   Genes: WS_RS03045

34. anteisoheptadecanoyl-phosphatidylserine decarboxylase (rxn10233_c0), EC 4.1.1.65
   2 H+ + Dianteisoheptadecanoylphosphatidylserine ⇌ CO2 + Dianteisoheptadecanoylphosphatidylethanolamine  (cytosol)
   Genes: WS_RS06105

35. GramNegativeBiomass auto biomass (bio1_biomass)
   35.5403 H2O + 40.1102 ATP + 0.00309647 NAD + 0.00309647 NADP + 0.00309647 CoA + 0.00309647 FAD + 0.00309647 Pyridoxal phosphate + 0.00309647 S-Adenosyl-L-methionine + 0.219088 L-Glutamate + 0.00309647 Heme + 0.00309647 Mn2+ + 0.50987 Glycine + 0.00309647 Zn2+ + 0.427934 L-Alanine + 0.135407 GTP + 0.285438 L-Lysine + 0.200831 L-Aspartate + 0.00309647 GSH + 0.00309647 Sulfate + 0.246697 L-Arginine + 0.0841036 CTP + 0.219088 L-Glutamine + 0.179456 L-Serine + 0.00309647 TPP + 0.00309647 Cu2+ + 0.127801 L-Methionine + 0.0908319 UTP + 0.00309647 Ca2+ + 0.0472019 L-Tryptophan + 0.154519 L-Phenylalanine + 0.120677 L-Tyrosine + 0.0761465 L-Cysteine + 0.00309647 Tetrahydrofolate + 0.00309647 Cl- + 0.375389 L-Leucine + 0.0165015 dATP + 0.00309647 Putrescine + 0.0792636 L-Histidine + 0.184355 L-Proline + 0.200831 L-Asparagine + 0.00309647 Co2+ + 0.352233 L-Valine + 0.211073 L-Threonine + 0.00309647 Calomide + 0.00309647 10-Formyltetrahydrofolate + 0.00309647 K+ + 0.00309647 Riboflavin + 0.0155403 dGTP + 0.00309647 Mg + 0.00309647 Spermidine + 0.241799 L-Isoleucine + 0.00309647 5-Methyltetrahydrofolate + 0.0155403 dCTP + 0.0165015 TTP + 0.00309647 Siroheme + 0.0250106 Bactoprenyl diphosphate + 0.00309647 Fe2+ + 0.00309647 fe3 + 0.00309647 ACP + 0.00309647 2-Demethylmenaquinone 8 + 0.0250106 core oligosaccharide lipid A + 0.00309647 Menaquinone 8 + 0.010648 phosphatidylethanolamine dioctadecanoyl + 0.010648 Phosphatidylglycerol dioctadecanoyl + 0.00309647 Ubiquinone-8 + 0.0250106 Peptidoglycan polymer (n subunits) + 0.010648 Diisoheptadecanoylphosphatidylethanolamine + 0.010648 Dianteisoheptadecanoylphosphatidylethanolamine + 0.010648 Diisoheptadecanoylphosphatidylglycerol + 0.010648 Dianteisoheptadecanoylphosphatidylglycerol + 0.010648 Stearoylcardiolipin (B. subtilis) + 0.010648 Isoheptadecanoylcardiolipin (B. subtilis) + 0.010648 Anteisoheptadecanoylcardiolipin (B. subtilis) + Protein biosynthesis + DNA replication + RNA transcription → 40 ADP + 39.9969 Phosphate + 0.484602 PPi + 40 H+ + 0.00309647 Dimethylbenzimidazole + 0.00309647 Cobinamide + Biomass + 0.00309647 apo-ACP + 0.0250106 Peptidoglycan polymer (n-1 subunits)  (cytosol)

36. Peptidoglycan subunit synthesis (rxn10199_c0)
   Undecaprenyl-diphospho-N-acetylmuramoyl--N-acetylglucosamine-L-ala-D-glu-meso-2-6-diaminopimeloyl-D-ala-D-ala + Peptidoglycan polymer (n-1 subunits) ⇌ Bactoprenyl diphosphate + Peptidoglycan polymer (n subunits)  (cytosol)
   Genes: WS_RS09655

37. anteisoheptadecanoyl-CDPdiacylglycerol:sn-glycerol-3-phosphate 3-phosphatidyltransferase (rxn10260_c0), EC 2.7.8.5
   Glycerol-3-phosphate + CDP-1,2-dianteisoheptadecanoylglycerol ⇌ CMP + Dianteisoheptadecanoylphosphatidylglycerophosphate  (cytosol)
   Genes: WS_RS10470

38. anteisoheptadecanoyl-Phosphatidylglycerophosphate phosphohydrolase (rxn10266_c0), EC 3.1.3.27
   H2O + Dianteisoheptadecanoylphosphatidylglycerophosphate → Phosphate + H+ + Dianteisoheptadecanoylphosphatidylglycerol  (cytosol)
   Genes: WS_RS09105

39. anteisoheptadecanoyl-cardiolipin synthase (rxn10338_c0)
   2 Dianteisoheptadecanoylphosphatidylglycerol → Glycerol + Anteisoheptadecanoylcardiolipin (B. subtilis)  (cytosol)

40. anteisoheptadecanoyl-glycerol-3-phosphate O-acyltransferase (rxn10206_c0), EC 2.3.1.15
   Glycerol-3-phosphate + fa12coa → CoA + 1-anteisoheptadecanoyl-sn-glycerol 3-phosphate  (cytosol)
   Genes: WS_RS00025 and WS_RS09350

41. 12-methyl-tetra-decanoyl-ACP:[acyl-carrier-protein] transferase (rxn05451_c0), EC 2.3.1.0
   CoA + 2 H+ + 12-methyl-tetra-decanoyl-ACP ⇌ fa4coa + ACP  (cytosol)
   Genes: WS_RS02590

42. anteisopentadecanoyl-glycerol-3-phosphate O-acyltransferase (rxn10209_c0), EC 2.3.1.15
   Glycerol-3-phosphate + fa4coa → CoA + 1-anteisopentadecanoyl-sn-glycerol 3-phosphate  (cytosol)
   Genes: WS_RS00025 and WS_RS09350

43. anteisopentadecanoyl-1-acylglycerol-3-phosphate O-acyltransferase (rxn10218_c0), EC 2.3.1.51
   fa4coa + 1-anteisopentadecanoyl-sn-glycerol 3-phosphate → CoA + H+ + 1,2-dianteisopentadecanoyl-sn-glycerol 3-phosphate  (cytosol)
   Genes: WS_RS02945

44. anteisopentadecanoyl-phosphatidate cytidylyltransferase (rxn10224_c0), EC 2.7.7.41
   CTP + 1,2-dianteisopentadecanoyl-sn-glycerol 3-phosphate ⇌ PPi + H+ + CDP-1,2-dianteisopentadecanoylglycerol  (cytosol)
   Genes: WS_RS03905

45. anteisopentadecanoyl-CDPdiacylglycerol-serine O-phosphatidyltransferase (rxn10230_c0), EC 2.7.8.8
   L-Serine + CDP-1,2-dianteisopentadecanoylglycerol → CMP + 2 H+ + Dianteisopentadecanoylphosphatidylserine  (cytosol)
   Genes: WS_RS03045

46. anteisopentadecanoyl-phosphatidylserine decarboxylase (rxn10236_c0), EC 4.1.1.65
   2 H+ + Dianteisopentadecanoylphosphatidylserine ⇌ CO2 + Dianteisopentadecanoylphosphatidylethanolamine  (cytosol)
   Genes: WS_RS06105

47. anteisopentadecanoyl-CDPdiacylglycerol:sn-glycerol-3-phosphate 3-phosphatidyltransferase (rxn10263_c0), EC 2.7.8.5
   Glycerol-3-phosphate + CDP-1,2-dianteisopentadecanoylglycerol ⇌ CMP + Dianteisopentadecanoylphosphatidylglycerophosphate  (cytosol)
   Genes: WS_RS10470

48. anteisopentadecanoyl-Phosphatidylglycerophosphate phosphohydrolase (rxn10269_c0), EC 3.1.3.27
   H2O + Dianteisopentadecanoylphosphatidylglycerophosphate → Phosphate + H+ + Dianteisopentadecanoylphosphatidylglycerol  (cytosol)
   Genes: WS_RS09105

49. anteisopentadecanoyl-Diacylglycerol kinase (rxn10257_c0), EC 2.7.1.107
   ATP + 1,2-Dianteisopentadecanoyl-sn-glycerol ⇌ ADP + 1,2-dianteisopentadecanoyl-sn-glycerol 3-phosphate  (cytosol)
   Genes: WS_RS03135

50. 12-methyl-tridecanoyl-ACP:[acyl-carrier-protein] transferase (rxn05455_c0), EC 2.3.1.0
   CoA + 2 H+ + 12-methyl-tridecanoyl-ACP ⇌ fa1coa + ACP  (cytosol)
   Genes: WS_RS02590

51. isotetradecanoyl-1-acylglycerol-3-phosphate O-acyltransferase (rxn10216_c0), EC 2.3.1.51
   fa1coa + 1-isotetradecanoyl-sn-glycerol 3-phosphate → CoA + H+ + 1,2-diisotetradecanoyl-sn-glycerol 3-phosphate  (cytosol)
   Genes: WS_RS02945

52. isotetradecanoyl-phosphatidate cytidylyltransferase (rxn10222_c0), EC 2.7.7.41
   CTP + 1,2-diisotetradecanoyl-sn-glycerol 3-phosphate ⇌ PPi + H+ + CDP-1,2-diisotetradecanoylglycerol  (cytosol)
   Genes: WS_RS03905

53. isotetradecanoyl-CDPdiacylglycerol-serine O-phosphatidyltransferase (rxn10228_c0), EC 2.7.8.8
   L-Serine + CDP-1,2-diisotetradecanoylglycerol → CMP + 2 H+ + Diisotetradecanoylphosphatidylserine  (cytosol)
   Genes: WS_RS03045

54. isotetradecanoyl-phosphatidylserine decarboxylase (rxn10234_c0), EC 4.1.1.65
   2 H+ + Diisotetradecanoylphosphatidylserine ⇌ CO2 + Diisotetradecanoylphosphatidylethanolamine  (cytosol)
   Genes: WS_RS06105

55. isotetradecanoyl-CDPdiacylglycerol:sn-glycerol-3-phosphate 3-phosphatidyltransferase (rxn10261_c0), EC 2.7.8.5
   Glycerol-3-phosphate + CDP-1,2-diisotetradecanoylglycerol ⇌ CMP + Diisotetradecanoylphosphatidylglycerophosphate  (cytosol)
   Genes: WS_RS10470

56. isotetradecanoyl-Phosphatidylglycerophosphate phosphohydrolase (rxn10267_c0), EC 3.1.3.27
   H2O + Diisotetradecanoylphosphatidylglycerophosphate → Phosphate + H+ + Diisotetradecanoylphosphatidylglycerol  (cytosol)
   Genes: WS_RS09105

57. isotetradecanoyl-Diacylglycerol kinase (rxn10255_c0), EC 2.7.1.107
   ATP + 1,2-Diisotetradecanoyl-sn-glycerol ⇌ ADP + 1,2-diisotetradecanoyl-sn-glycerol 3-phosphate  (cytosol)
   Genes: WS_RS03135

58. isotetradecanoyl-glycerol-3-phosphate O-acyltransferase (rxn10207_c0), EC 2.3.1.15
   Glycerol-3-phosphate + fa1coa → CoA + 1-isotetradecanoyl-sn-glycerol 3-phosphate  (cytosol)
   Genes: WS_RS00025 and WS_RS09350

59. 15-methyl-hexa-decanoyl-ACP:[acyl-carrier-protein] transferase (rxn05454_c0), EC 2.3.1.0
   CoA + 2 H+ + 15-methyl-hexa-decanoyl-ACP ⇌ fa11coa + ACP  (cytosol)
   Genes: WS_RS02590

60. isoheptadecanoyl-glycerol-3-phosphate O-acyltransferase (rxn10205_c0), EC 2.3.1.15
   Glycerol-3-phosphate + fa11coa → CoA + 1-isoheptadecanoyl-sn-glycerol 3-phosphate  (cytosol)
   Genes: WS_RS00025 and WS_RS09350

61. isoheptadecanoyl-1-acylglycerol-3-phosphate O-acyltransferase (rxn10214_c0), EC 2.3.1.51
   fa11coa + 1-isoheptadecanoyl-sn-glycerol 3-phosphate → CoA + H+ + 1,2-diisoheptadecanoyl-sn-glycerol 3-phosphate  (cytosol)
   Genes: WS_RS02945

62. isoheptadecanoyl-Diacylglycerol kinase (rxn10253_c0), EC 2.7.1.107
   ATP + 1,2-Diisoheptadecanoyl-sn-glycerol ⇌ ADP + 1,2-diisoheptadecanoyl-sn-glycerol 3-phosphate  (cytosol)
   Genes: WS_RS03135

63. isoheptadecanoyl-phosphatidate cytidylyltransferase (rxn10220_c0), EC 2.7.7.41
   CTP + 1,2-diisoheptadecanoyl-sn-glycerol 3-phosphate ⇌ PPi + H+ + CDP-1,2-diisoheptadecanoylglycerol  (cytosol)
   Genes: WS_RS03905

64. isoheptadecanoyl-CDPdiacylglycerol-serine O-phosphatidyltransferase (rxn10226_c0), EC 2.7.8.8
   L-Serine + CDP-1,2-diisoheptadecanoylglycerol → CMP + 2 H+ + Diisoheptadecanoylphosphatidylserine  (cytosol)
   Genes: WS_RS03045

65. isoheptadecanoyl-phosphatidylserine decarboxylase (rxn10232_c0), EC 4.1.1.65
   2 H+ + Diisoheptadecanoylphosphatidylserine ⇌ CO2 + Diisoheptadecanoylphosphatidylethanolamine  (cytosol)
   Genes: WS_RS06105

66. isoheptadecanoyl-CDPdiacylglycerol:sn-glycerol-3-phosphate 3-phosphatidyltransferase (rxn10259_c0), EC 2.7.8.5
   Glycerol-3-phosphate + CDP-1,2-diisoheptadecanoylglycerol ⇌ CMP + Diisoheptadecanoylphosphatidylglycerophosphate  (cytosol)
   Genes: WS_RS10470

67. isoheptadecanoyl-Phosphatidylglycerophosphate phosphohydrolase (rxn10265_c0), EC 3.1.3.27
   H2O + Diisoheptadecanoylphosphatidylglycerophosphate → Phosphate + H+ + Diisoheptadecanoylphosphatidylglycerol  (cytosol)
   Genes: WS_RS09105

68. isoheptadecanoyl-cardiolipin synthase (rxn10337_c0)
   2 Diisoheptadecanoylphosphatidylglycerol → Glycerol + Isoheptadecanoylcardiolipin (B. subtilis)  (cytosol)

69. 3-methylbutanoyl-CoA:[acyl-carrier-protein] transferase (rxn05383_c0), EC 2.3.1.0
   Isovaleryl-CoA + ACP ⇌ CoA + H+ + isovaleryl-ACP  (cytosol)
   Genes: WS_RS02590

70. 3-methylbutanoyl-ACP:malonyl-[acyl-carrier-protein] C-acyltransferase (decarboxylating) (rxn05384_c0), EC 2.3.1.0
   Malonyl-acyl-carrierprotein- + isovaleryl-ACP → CO2 + ACP + 5-methyl-3-oxo-hexanoyl-ACP  (cytosol)
   Genes: WS_RS03070 and WS_RS09345

71. 5-methyl-3-oxo-hexanoyl-ACP:NADP+ oxidoreductase (rxn05385_c0), EC 1.1.1.0
   NADPH + H+ + 5-methyl-3-oxo-hexanoyl-ACP ⇌ NADP + 5-methyl-3-hydroxy-hexanoyl-ACP  (cytosol)
   Genes: WS_RS03080 and WS_RS10465

72. 5-methyl-3-hydroxy-hexanoyl-ACP hydro-lyase (rxn05386_c0), EC 4.2.1.0
   5-methyl-3-hydroxy-hexanoyl-ACP → H2O + 5-methyl-trans-hex-2-enoyl-ACP  (cytosol)

73. 5-methyl-trans-hex-2-enoyl-ACP:NAD+ oxidoreductase (A-specific) (rxn05439_c0), EC 1.3.1.0
   NADH + H+ + 5-methyl-trans-hex-2-enoyl-ACP → NAD + 5-methyl-hexanoyl-ACP  (cytosol)
   Genes: WS_RS02085

74. 5-methyl-hexanoyl-ACP:malonyl-[acyl-carrier-protein] C-acyltransferase (decarboxylating) (rxn05388_c0), EC 2.3.1.0
   Malonyl-acyl-carrierprotein- + 5-methyl-hexanoyl-ACP → CO2 + ACP + 7-methyl-3-oxo-octanoyl-ACP  (cytosol)
   Genes: WS_RS03070 and WS_RS09345

75. 7-methyl-3-oxo-octanoyl-ACP:NADP+ oxidoreductase (rxn05389_c0), EC 1.1.1.0
   NADPH + H+ + 7-methyl-3-oxo-octanoyl-ACP ⇌ NADP + 7-methyl-3-hydroxy-octanoyl-ACP  (cytosol)
   Genes: WS_RS03080 and WS_RS10465

76. 7-methyl-3-hydroxy-octanoyl-ACP hydro-lyase (rxn05390_c0), EC 4.2.1.0
   7-methyl-3-hydroxy-octanoyl-ACP → H2O + 7-methyl-trans-oct-2-enoyl-ACP  (cytosol)

77. 7-methyl-trans-oct-2-enoyl-ACP:NAD+ oxidoreductase (A-specific) (rxn05440_c0), EC 1.3.1.0
   NADH + H+ + 7-methyl-trans-oct-2-enoyl-ACP → NAD + 7-methyl-octanoyl-ACP  (cytosol)
   Genes: WS_RS02085

78. 7-methyl-octanoyl-ACP:malonyl-[acyl-carrier-protein] C-acyltransferase (decarboxylating) (rxn05392_c0), EC 2.3.1.0
   Malonyl-acyl-carrierprotein- + 7-methyl-octanoyl-ACP → CO2 + ACP + 9-methyl-3-oxo-decanoyl-ACP  (cytosol)
   Genes: WS_RS03070 and WS_RS09345

79. 9-methyl-3-oxo-decanoyl-ACP:NADP+ oxidoreductase (rxn05393_c0), EC 1.1.1.0
   NADPH + H+ + 9-methyl-3-oxo-decanoyl-ACP ⇌ NADP + 9-methyl-3-hydroxy-decanoyl-ACP  (cytosol)
   Genes: WS_RS03080 and WS_RS10465

80. 9-methyl-3-hydroxy-decanoyl-ACP hydro-lyase (rxn05394_c0), EC 4.2.1.0
   9-methyl-3-hydroxy-decanoyl-ACP → H2O + 9-methyl-trans-dec-2-enoyl-ACP  (cytosol)

81. 9-methyl-trans-dec-2-enoyl-ACP:NAD+ oxidoreductase (A-specific) (rxn05441_c0), EC 1.3.1.0
   NADH + H+ + 9-methyl-trans-dec-2-enoyl-ACP → NAD + 9-methyl-decanoyl-ACP  (cytosol)
   Genes: WS_RS02085

82. 9-methyl-decanoyl-ACP:malonyl-[acyl-carrier-protein] C-acyltransferase (decarboxylating) (rxn05396_c0), EC 2.3.1.0
   Malonyl-acyl-carrierprotein- + 9-methyl-decanoyl-ACP → CO2 + ACP + 11-methyl-3-oxo-dodecanoyl-ACP  (cytosol)
   Genes: WS_RS03070 and WS_RS09345

83. 11-methyl-3-oxo-dodecanoyl-ACP:NADP+ oxidoreductase (rxn05397_c0), EC 1.1.1.0
   NADPH + H+ + 11-methyl-3-oxo-dodecanoyl-ACP ⇌ NADP + 11-methyl-3-hydroxy-dodecanoyl-ACP  (cytosol)
   Genes: WS_RS03080 and WS_RS10465

84. 11-methyl-3-hydroxy-dodecanoyl-ACP hydro-lyase (rxn05398_c0), EC 4.2.1.0
   11-methyl-3-hydroxy-dodecanoyl-ACP → H2O + 11-methyl-trans-dodec-2-enoyl-ACP  (cytosol)

85. 11-methyl-trans-dodec-2-enoyl-ACP:NAD+ oxidoreductase (A-specific) (rxn05442_c0), EC 1.3.1.0
   NADH + H+ + 11-methyl-trans-dodec-2-enoyl-ACP → NAD + 11-methyl-dodecanoyl-ACP  (cytosol)
   Genes: WS_RS02085

86. 11-methyl-dodecanoyl-ACP:malonyl-[acyl-carrier-protein] C-acyltransferase (decarboxylating) (rxn05400_c0), EC 2.3.1.0
   Malonyl-acyl-carrierprotein- + 11-methyl-dodecanoyl-ACP → CO2 + ACP + 13-methyl-3-oxo-tetra-decanoyl-ACP  (cytosol)
   Genes: WS_RS03070 and WS_RS09345

87. 13-methyl-3-oxo-tetra-decanoyl-ACP:NADP+ oxidoreductase (rxn05401_c0), EC 1.1.1.0
   NADPH + H+ + 13-methyl-3-oxo-tetra-decanoyl-ACP ⇌ NADP + 13-methyl-3-hydroxy-tetra-decanoyl-ACP  (cytosol)
   Genes: WS_RS03080 and WS_RS10465

88. 13-methyl-3-hydroxy-tetra-decanoyl-ACP hydro-lyase (rxn05402_c0), EC 4.2.1.0
   13-methyl-3-hydroxy-tetra-decanoyl-ACP → H2O + 13-methyl-trans-tetra-dec-2-enoyl-ACP  (cytosol)

89. 13-methyl-trans-tetra-dec-2-enoyl-ACP:NAD+ oxidoreductase (A-specific) (rxn05443_c0), EC 1.3.1.0
   NADH + H+ + 13-methyl-trans-tetra-dec-2-enoyl-ACP → NAD + 13-methyl-tetra-decanoyl-ACP  (cytosol)
   Genes: WS_RS02085

90. 13-methyl-tetra-decanoyl-ACP:malonyl-[acyl-carrier-protein] C-acyltransferase (decarboxylating) (rxn05404_c0), EC 2.3.1.0
   Malonyl-acyl-carrierprotein- + 13-methyl-tetra-decanoyl-ACP → CO2 + ACP + 15-methyl-3-oxo-hexa-decanoyl-ACP  (cytosol)
   Genes: WS_RS03070 and WS_RS09345

91. 15-methyl-3-oxo-hexa-decanoyl-ACP:NADP+ oxidoreductase (rxn05405_c0), EC 1.1.1.0
   NADPH + H+ + 15-methyl-3-oxo-hexa-decanoyl-ACP ⇌ NADP + 15-methyl-3-hydroxy-hexa-decanoyl-ACP  (cytosol)
   Genes: WS_RS03080 and WS_RS10465

92. 15-methyl-3-hydroxy-hexa-decanoyl-ACP hydro-lyase (rxn05406_c0), EC 4.2.1.0
   15-methyl-3-hydroxy-hexa-decanoyl-ACP → H2O + 15-methyl-trans-hexa-dec-2-enoyl-ACP  (cytosol)

93. 15-methyl-trans-hexa-dec-2-enoyl-ACP:NAD+ oxidoreductase (A-specific) (rxn05444_c0), EC 1.3.1.0
   NADH + H+ + 15-methyl-trans-hexa-dec-2-enoyl-ACP → NAD + 15-methyl-hexa-decanoyl-ACP  (cytosol)
   Genes: WS_RS02085

94. 4-methyl-3-oxo-pentanoyl-ACP:NADP+ oxidoreductase (rxn05410_c0), EC 1.1.1.0
   NADPH + H+ + 4-methyl-3-oxo-pentanoyl-ACP ⇌ NADP + 4-methyl-3-hydroxy-pentanoyl-ACP  (cytosol)
   Genes: WS_RS03080 and WS_RS10465

95. 4-methyl-3-oxo-hexanoyl-ACP:NADP+ oxidoreductase (rxn05360_c0), EC 1.1.1.0
   NADPH + H+ + 4-methyl-3-oxo-hexanoyl-ACP ⇌ NADP + 4-methyl-3-hydroxy-hexanoyl-ACP  (cytosol)
   Genes: WS_RS03080 and WS_RS10465

96. 4-methyl-3-hydroxy-hexanoyl-ACP hydro-lyase (rxn05361_c0), EC 4.2.1.0
   4-methyl-3-hydroxy-hexanoyl-ACP → H2O + 4-methyl-trans-hex-2-enoyl-ACP  (cytosol)